AGORA2 Escherichia coli EC4013: Nucleotide interconversion
Organism: Escherichia coli EC4013
86 reactions and 72 genes.

- 2,3-cyclic UMP(1-) + Water => 3-UMP(2-) + proton in the cytosol. 2,3-Cyclic UMP 3-nucleotidohydrolase (EC 3.1.4.16), encoded by ECEC4013_RS24305.
- 2,3-Cyclic CMP + Water => 3-cmp + proton in the cytosol. 2,3-Cyclic CMP 3-nucleotidohydrolase (EC 3.1.4.16), encoded by ECEC4013_RS24305.
- 2,3-Cyclic AMP + Water => 3-AMP(2-) + proton in the cytosol. 2,3-Cyclic AMP 3-nucleotidohydrolase (EC 3.1.4.16), encoded by ECEC4013_RS24305.
- 2,3-Cyclic GMP + Water => 3-GMP + proton in the cytosol. 2,3-Cyclic GMP 3-nucleotidohydrolase (EC 3.1.4.16), encoded by ECEC4013_RS24305.
- AMP + ATP <=> 2 ADP in the cytosol. Adenylate Kinase (EC 2.7.4.3), encoded by 1005529.3.814_17.peg.
- AMP + GTP <=> ADP + GDP in the cytosol. Adentylate Kinase (GTP) (EC 2.7.4.10, 2.7.4.4), encoded by 1005529.3.814_17.peg.
- ATP => 3,5-cyclic AMP(1-) + Diphosphate in the cytosol. Adenylate Cyclase (EC 4.6.1.1), encoded by (ECEC4013_RS02070 or ECEC4013_RS06020 or WP_000281680.1) or (ECEC4013_RS02070 or ECEC4013_RS06020 or WP_000281680.1).
- 3,5-cyclic AMP(1-) + Water => AMP + proton in the cytosol. 3, 5-Cyclic-Nucleotide Phosphodiesterase (EC 3.1.4.17, 3.1.4.53), encoded by ECEC4013_RS06095.
- ADPribose + Water => AMP + 2 proton + alpha-D-Ribose 5-phosphate in the cytosol. ADPribose Diphosphatase (EC 3.6.1.13), encoded by WP_000917117.1 or ECEC4013_RS06085.
- AMP + Water => Adenine + alpha-D-Ribose 5-phosphate in the cytosol. AMP nucleosidase (EC 3.2.2.4), encoded by ECEC4013_RS11635 or WP_001060244.1.
- Adenine + Water + proton => Hypoxanthine + Ammonium in the cytosol. adenine deaminase (EC 3.5.4.2), encoded by WP_001065705.1 or ECEC4013_RS02845.
- Water + Hypoxanthine + Nicotinamide adenine dinucleotide => proton + Nicotinamide adenine dinucleotide - reduced + Xanthine in the cytosol. hypoxanthine dehydrogenase (EC 1.17.1.4), encoded by ECEC4013_RS22045 or ECEC4013_RS06925 or ECEC4013_RS06920 or ECEC4013_RS06915.
- hydrogenphosphate + xanthosine <=> alpha-D-Ribose 1-phosphate + Xanthine in the cytosol. Purine-Nucleoside Phosphorylase (Xanthosine) (EC 2.4.2.-, 2.4.2.1), encoded by ECEC4013_RS23595 or WP_000224877.1.
- Adenosine + hydrogenphosphate <=> Adenine + alpha-D-Ribose 1-phosphate in the cytosol. Purine-Nucleoside Phosphorylase (Adenosine) (EC 2.4.2.1), encoded by ECEC4013_RS23595 or WP_000224877.1.
- P(1),P(4)-bis(5-adenosyl) tetraphosphate(4-) + Water => 2 ADP + 2 proton in the cytosol. Ap4A hydrolase (EC 3.6.1.41), encoded by ECEC4013_RS23270.
- Water + adenosine 3,5-bismonophosphate(4-) => AMP + hydrogenphosphate in the cytosol. 3, 5-Bisphosphate Nucleotidase (EC 3.1.3.7, 3.1.3.97), encoded by ECEC4013_RS24300.
- 3,5-Cyclic nucleotide + Water <=> Nucleoside 5-phosphate in the cytosol. 3,5-Cyclic-nucleotide 5-nucleotidohydrolase, encoded by ECEC4013_RS06095.
- ATP + Cytidine => ADP + CMP + proton in the cytosol. ATPcytidine 5-Phosphotransferase (EC 2.7.1.213, 2.7.1.48), encoded by ECEC4013_RS11005 or WP_001295424.1 or (ECEC4013_RS07295 or WP_000808390.1).
- Cytidine + GTP => CMP + GDP + proton in the cytosol. cytidine kinase (GTP) (EC 2.7.1.213, 2.7.1.48), encoded by ECEC4013_RS11005 or WP_001295424.1 or (ECEC4013_RS07295 or WP_000808390.1).
- ATP + CMP <=> ADP + CDP in the cytosol. Cytidylate Kinase (CMP) (EC 2.7.4.14, 2.7.4.25), encoded by ECEC4013_RS18825 or WP_000125016.1.
- AMP + CTP <=> ADP + CDP in the cytosol. adenylate kinase (CTP), encoded by 1005529.3.814_17.peg.
- ATP + CDP <=> ADP + CTP in the cytosol. Nucleoside-Diphosphate Kinase (ATP:CDP) (EC 2.7.4.6), encoded by ECEC4013_RS08420 or WP_000963837.1.
- CTP + Water + proton => Ammonium + UTP in the cytosol. dCTP deaminase (EC 3.5.4.13), encoded by WP_001234777.1 or ECEC4013_RS11010.
- ATP + Ammonium + UTP => ADP + CTP + 2 proton + hydrogenphosphate in the cytosol. CTP Synthase (NH3) (EC 6.3.4.2), encoded by ECEC4013_RS07410 or (WP_000207678.1 or ECEC4013_RS05450).
- CTP + Reduced thioredoxin => dCTP + Water + Oxidized thioredoxin in the cytosol. ribonucleoside-triphosphate reductase (CTP) (EC 1.17.4.2), encoded by ECEC4013_RS24200.
- AMP + dCTP <=> ADP + dCDP in the cytosol. adenylate kinase (dCTP), encoded by 1005529.3.814_17.peg.
- ATP + dCMP <=> ADP + dCDP in the cytosol. Cytidylate Kinase (dCMP) (EC 2.7.4.13, 2.7.4.14, 2.7.4.25), encoded by WP_000125016.1 or ECEC4013_RS18825.
- ATP + dCDP <=> ADP + dCTP in the cytosol. Nucleoside-Diphosphate Kinase (ATP:dCDP) (EC 2.7.4.6), encoded by ECEC4013_RS08420 or WP_000963837.1.
- dCTP + Water + proton => dUTP + Ammonium in the cytosol. dCTP deaminase (EC 3.5.4.13), encoded by ECEC4013_RS11010 or WP_001234777.1.
- AMP + dUTP <=> ADP + dUDP in the cytosol. adenylate kinase (dUTP), encoded by 1005529.3.814_17.peg.
- ATP + dUDP <=> ADP + dUTP in the cytosol. Nucleoside-Diphosphate Kinase (ATP:dUDP) (EC 2.7.4.6), encoded by ECEC4013_RS08420 or WP_000963837.1.
- ATP + dUMP <=> ADP + dUDP in the cytosol. ATP:dUMP Phosphotransferase (EC 3.2.1.18), encoded by ECEC4013_RS00545 or WP_001301691.1 or ECEC4013_RS03140.
- Cytidine + UTP => CMP + proton + UDP in the cytosol. UTPcytidine 5-phosphotransferase (EC 2.7.1.48), encoded by ECEC4013_RS11005 or WP_001295424.1 or (WP_000808390.1 or ECEC4013_RS07295).
- ATP + UDP <=> ADP + UTP in the cytosol. Nucleoside-Diphosphate Kinase (ATP:UDP) (EC 2.7.4.6), encoded by 1005529.3.3484_16.peg.
- Reduced thioredoxin + UTP => dUTP + Water + Oxidized thioredoxin in the cytosol. ribonucleoside-triphosphate reductase (UTP) (EC 1.17.4.2), encoded by ECEC4013_RS24200.
- AMP + UTP <=> ADP + UDP in the cytosol. Uridine triphosphate:AMP phosphotransferase (EC 2.7.4.10), encoded by 1005529.3.814_17.peg.
- CDP + Reduced thioredoxin => dCDP + Water + Oxidized thioredoxin in the cytosol. Ribonucleoside-Diphosphate Reductase (CDP) (EC 1.17.4.1), encoded by ECEC4013_RS09980 or (ECEC4013_RS07925 and ECEC4013_RS07915 and ECEC4013_RS07920) or ECEC4013_RS09985.
- ATP + dGMP <=> ADP + dGDP in the cytosol. Deoxyguanylate Kinase (dGMP:ATP) (EC 2.7.4.12, 2.7.4.13, 2.7.4.8), encoded by (ECEC4013_RS00545 or WP_001301691.1 or ECEC4013_RS03140) or (ECEC4013_RS03140 or ECEC4013_RS00545 or WP_001301691.1).
- AMP + dGTP <=> ADP + dGDP in the cytosol. adenylate kinase (dGTP), encoded by 1005529.3.814_17.peg.
- ATP + dGDP <=> ADP + dGTP in the cytosol. Nucleoside-Diphosphate Kinase (ATP:dGDP) (EC 2.7.4.6), encoded by ECEC4013_RS08420 or WP_000963837.1.
- dGTP + Water => Deoxyguanosine + triphosphate(5-) in the cytosol. Nucleoside triphosphate tripolyhydrolase (EC 3.1.5.1), encoded by WP_000057080.1.
- AMP + triphosphate(5-) <=> ADP + Diphosphate in the cytosol. adenylate kinase (Inorganic triphosphate) (EC 2.7.4.3), encoded by WP_001220233.1 or ECEC4013_RS21080.
- ATP + Deoxyuridine => ADP + dUMP + proton in the cytosol. Deoxyuridine Kinase (ATP:Deoxyuridine) (EC 2.7.1.145, 2.7.1.21), encoded by (ECEC4013_RS15905 or WP_000068079.1) or WP_001173673.1.
- dUMP + 5,10-Methylenetetrahydrofolate => 7,8-Dihydrofolate + dTMP in the cytosol. Thymidylate Synthase (EC 2.1.1.45), encoded by 1005529.3.3760_20.peg.
- ATP + dTMP => ADP + dTDP in the cytosol. DTMP Kinase (EC 2.7.4.12, 2.7.4.13, 2.7.4.9), encoded by WP_001256997.1 or ECEC4013_RS17040.
- AMP + dTTP <=> ADP + dTDP in the cytosol. adenylate kinase (dTTP), encoded by 1005529.3.814_17.peg.
- ATP + dTDP <=> ADP + dTTP in the cytosol. Nucleoside-Diphosphate Kinase (ATP:dTDP) (EC 2.7.4.6), encoded by ECEC4013_RS08420 or WP_000963837.1.
- Deoxyuridine + hydrogenphosphate <=> 2-Deoxy-D-ribose 1-phosphate + uracil in the cytosol. Deoxyuridine Phosphorylase (EC 2.4.2.1, 2.4.2.2, 2.4.2.3, 2.4.2.4), encoded by ECEC4013_RS23595 or WP_000224877.1.
- Guanosine 3-diphosphate 5-triphosphate + Water => proton + hydrogenphosphate + Guanosine 3,5-bis(diphosphate) in the cytosol. guanosine-5-triphosphate,3-diphosphate diphosphatase (EC 3.6.1.40), encoded by ECEC4013_RS02210 or WP_001295254.1.
- Water + Guanosine 3,5-bis(diphosphate) => GDP + Diphosphate in the cytosol. guanosine-3,5-bis(diphosphate) 3-diphosphatase (EC 3.1.7.2), encoded by ECEC4013_RS07390 or ECEC4013_RS03130.
- Water + Inosine => Hypoxanthine + D-ribose in the cytosol. Inosine hydrolase (EC 3.2.2.8), encoded by ECEC4013_RS10285 or ECEC4013_RS23380.
- ATP + GDP <=> ADP + GTP in the cytosol. Nucleoside-Diphosphate Kinase (ATP:GDP) (EC 2.7.4.6), encoded by ECEC4013_RS08420 or WP_000963837.1.
- ATP + dIDP <=> ADP + dITP(4-) in the cytosol. Nucleoside-Diphosphate Kinase (ATP:DIDP) (EC 2.7.4.6), encoded by WP_000963837.1.
- ATP + Nucleoside phosphate <=> ADP + Nucleoside diphosphate in the cytosol. ATP:nucleoside-phosphate phosphotransferase, encoded by WP_001301691.1 or ECEC4013_RS00545 or ECEC4013_RS03140.
- dAMP(2-) + Water => 2-deoxyadenosine + hydrogenphosphate in the cytosol. 5-Nucleotidase (dAMP) (EC 3.1.3.5, 3.1.3.89), encoded by ECEC4013_RS21050.
- 2-deoxyadenosine + Water + proton => Deoxyinosine + Ammonium in the cytosol. Deoxyadenosine Deaminase (EC 3.5.4.4), encoded by ECEC4013_RS13595 or WP_000567512.1.
- AMP + Water => Adenosine + hydrogenphosphate in the cytosol. 5-Nucleotidase (AMP) (EC 3.1.3.5), encoded by ECEC4013_RS21050.
- Adenosine + ATP => ADP + AMP + proton in the cytosol. Adenosine Kinase (EC 2.7.1.20, 2.7.1.74), encoded by WP_001269520.1 or ECEC4013_RS23020.
- dGMP + Water => Deoxyguanosine + hydrogenphosphate in the cytosol. 5-Nucleotidase (dGMP) (EC 3.1.3.5, 3.1.3.89), encoded by ECEC4013_RS21050.
- 3,5-cyclic GMP(1-) + Water => GMP + proton in the cytosol. 3, 5-Cyclic-Nucleotide Phosphodiesterase (EC 3.1.4.17, 3.1.4.35), encoded by ECEC4013_RS06095.
- ATP + GMP <=> ADP + GDP in the cytosol. Guanylate Kinase (GMP:ATP) (EC 2.7.4.8), encoded by (ECEC4013_RS03140 or WP_001301691.1 or ECEC4013_RS00545) or (WP_001301691.1 or ECEC4013_RS00545 or ECEC4013_RS03140).
- dATP + GMP <=> dADP + GDP in the cytosol. guanylate kinase (GMPdATP) (EC 2.7.4.8), encoded by ECEC4013_RS03140 or WP_001301691.1 or ECEC4013_RS00545.
- AMP + dATP <=> ADP + dADP in the cytosol. adenylate kinase (dATP), encoded by 1005529.3.814_17.peg.
- ATP + dADP <=> ADP + dATP in the cytosol. Nucleoside-Diphosphate Kinase (ATP:dADP) (EC 2.7.4.6), encoded by ECEC4013_RS08420 or WP_000963837.1.
- ATP + dAMP(2-) <=> ADP + dADP in the cytosol. ATP:AMP Phosphotransferase Ec:2.7.4.11, encoded by WP_001220233.1 or ECEC4013_RS21080.
- GMP + 2 proton + Nicotinamide adenine dinucleotide phosphate - reduced => IMP + Nicotinamide adenine dinucleotide phosphate + Ammonium in the cytosol. GMP Reductase (EC 1.7.1.7), encoded by 1005529.3.391.peg.
- L-aspartate + GTP + IMP => N6-(1,2-Dicarboxyethyl)-AMP + GDP + 2 proton + hydrogenphosphate in the cytosol. Adenylosuccinate Synthase (EC 6.3.4.4), encoded by 1005529.3.5277.peg.
- Water + IMP + Nicotinamide adenine dinucleotide => proton + Nicotinamide adenine dinucleotide - reduced + Xanthosine 5-phosphate in the cytosol. IMP Dehydrogenase (EC 1.1.1.205), encoded by 1005529.3.3473_19.peg.
- ATP + L-glutamine + Water + Xanthosine 5-phosphate => AMP + L-glutamate + GMP + 2 proton + Diphosphate in the cytosol. GMP Synthase (EC 6.3.5.2), encoded by 1005529.3.3474_17.peg.
- GMP + Water => Guanosine + hydrogenphosphate in the cytosol. 5-Nucleotidase (GMP) (EC 3.1.3.5), encoded by ECEC4013_RS21050.
- Guanosine + Water => Guanine + D-ribose in the cytosol. Guanosine ribohydrolase (EC 3.2.2.1), encoded by ECEC4013_RS23380 or ECEC4013_RS10285.
- ATP + Guanosine => ADP + GMP + proton in the cytosol. guanosine kinase (EC 2.7.1.73), encoded by ECEC4013_RS21065.
- Guanosine + Water + proton <=> Ammonium + xanthosine in the cytosol. Guanosine Aminohydrolase (EC 3.5.4.15), encoded by ECEC4013_RS11220.
- Water + xanthosine => D-ribose + Xanthine in the cytosol. Xanthosine hydrolase (EC 3.2.2.8), encoded by ECEC4013_RS10285 or ECEC4013_RS23380.
- Water + Xanthosine 5-phosphate => hydrogenphosphate + xanthosine in the cytosol. 5-Nucleotidase (XMP) (EC 3.1.3.5), encoded by ECEC4013_RS21050.
- ADP + Reduced thioredoxin => dADP + Water + Oxidized thioredoxin in the cytosol. Ribonucleoside-Diphosphate Reductase (ADP) (EC 1.17.4.1), encoded by ECEC4013_RS09980 or (ECEC4013_RS07920 and ECEC4013_RS07915 and ECEC4013_RS07925) or ECEC4013_RS09985.
- GDP + Reduced thioredoxin => dGDP + Water + Oxidized thioredoxin in the cytosol. Ribonucleoside-Diphosphate Reductase (GDP) (EC 1.17.4.1), encoded by ECEC4013_RS09980 or (ECEC4013_RS07920 and ECEC4013_RS07925 and ECEC4013_RS07915) or ECEC4013_RS09985.
- Reduced thioredoxin + UDP => dUDP + Water + Oxidized thioredoxin in the cytosol. Ribonucleoside-Diphosphate Reductase (UDP) (EC 1.17.4.1), encoded by ECEC4013_RS09980 or (ECEC4013_RS07920 and ECEC4013_RS07925 and ECEC4013_RS07915) or ECEC4013_RS09985.
- ATP + Reduced thioredoxin => dATP + Water + Oxidized thioredoxin in the cytosol. ribonucleoside-triphosphate reductase (ATP) (EC 1.17.4.2), encoded by ECEC4013_RS24200.
- GTP + Reduced thioredoxin => dGTP + Water + Oxidized thioredoxin in the cytosol. ribonucleoside-triphosphate reductase (GTP) (EC 1.17.4.2), encoded by ECEC4013_RS24200.
- ATP + proton + sulfate => 5-adenylyl sulfate(2-) + Diphosphate in the cytosol. Sulfate Adenylyltransferase (EC 2.7.7.4), encoded by 1005529.3.3676_9.peg or 1005529.3.3677_10.peg.
- 5-adenylyl sulfate(2-) + ATP => ADP + proton + Phosphoadenosine phosphosulfate in the cytosol. Adenylyl-Sulfate Kinase (EC 2.7.1.25), encoded by 1005529.3.3675.peg.
- ATP + Thymidine => ADP + dTMP + proton in the cytosol. Thymidine Kinase (ATP:Thymidine) (EC 2.7.1.145, 2.7.1.21), encoded by (ECEC4013_RS15905 or WP_000068079.1) or WP_001173673.1.
- ATP + UMP <=> ADP + UDP in the cytosol. UMP Kinase (EC 2.7.4.14, 2.7.4.22, 2.7.4.4), encoded by (ECEC4013_RS21080 or WP_001220233.1) or (WP_001301691.1 or ECEC4013_RS00545 or ECEC4013_RS03140).
- Cytidine + ITP(3-) => CMP + proton + IDP(3-) in the cytosol. ITPcytidine 5-phosphotransferase (EC 2.7.4.14), encoded by (ECEC4013_RS18825 or WP_000125016.1) or (ECEC4013_RS07295 or WP_000808390.1).
- ATP + IDP(3-) <=> ADP + ITP(3-) in the cytosol. Nucleoside-Diphosphate Kinase (ATP:IDP) (EC 2.7.4.6), encoded by ECEC4013_RS08420 or WP_000963837.1.